One subsystem of AGORA2 Streptococcus agalactiae LADL 90 503, a genome-scale metabolic model of Streptococcus agalactiae LADL 90 503, version 2.01: 468 reactions and 121 genes.

1. Demand for ATP, Cytosolic
   ATP + Water => ADP + proton + hydrogenphosphate  (cytosol)
   MetaNetX MNXR892

2. DNA replication
   => DNA replication  (cytosol)
   Genes: (GBS90503_RS07390 or WP_000246608.1) and GBS90503_RS04540 and GBS90503_RS09380 and (WP_001152978.1 or GBS90503_RS06405) and GBS90503_RS04925 and unknown gene and GBS90503_RS10770 and (GBS90503_RS08565 or dnaA [WP_000138202.1]) and (WP_000134064.1 or QOR44_RS03030 [WP_001106189.1] or GBS90503_RS08870) and (WP_001884145.1 or GBS90503_RS05930) and GBS90503_RS06890 and GBS90503_RS08800 and unknown gene and GBS90503_RS07635 and GBS90503_RS07735 and GBS90503_RS09980 and GBS90503_RS08560 and (GBS90503_RS10105 or WP_000221690.1) and (WP_000351871.1 or GBS90503_RS10100) and (GBS90503_RS08040 or WP_000609586.1) and GBS90503_RS04545 and GBS90503_RS09700 and GBS90503_RS07000

3. Protein biosynthesis
   => Protein biosynthesis  (cytosol)
   Genes: GBS90503_RS05125 and GBS90503_RS04320 and GBS90503_RS09645 and GBS90503_RS08200 and GBS90503_RS07545 and GBS90503_RS08280 and GBS90503_RS03620 and GBS90503_RS09195 and GBS90503_RS05920 and GBS90503_RS08245 and GBS90503_RS09190 and GBS90503_RS08300 and GBS90503_RS10655 and GBS90503_RS09215 and GBS90503_RS08320 and GBS90503_RS06385 and GBS90503_RS10660 and GBS90503_RS07315 and (GBS90503_RS07850 or GBS90503_RS08265) and GBS90503_RS08315 and GBS90503_RS09770 and GBS90503_RS08310 and GBS90503_RS08210 and GBS90503_RS04140 and GBS90503_RS03625 and GBS90503_RS08235 and GBS90503_RS05720 and GBS90503_RS08045 and GBS90503_RS08275 and GBS90503_RS05100 and GBS90503_RS08665 and GBS90503_RS09470 and GBS90503_RS08290 and GBS90503_RS03345 and GBS90503_RS08270 and GBS90503_RS06505 and GBS90503_RS07555 and GBS90503_RS08215 and GBS90503_RS08240 and GBS90503_RS08330 and GBS90503_RS08255 and GBS90503_RS06750 and GBS90503_RS09185 and GBS90503_RS04980 and unknown gene and GBS90503_RS05580 and GBS90503_RS05135 and (WP_000163892.1 or GBS90503_RS06885) and GBS90503_RS08955 and GBS90503_RS08335 and GBS90503_RS09160 and GBS90503_RS06195 and GBS90503_RS06220 and GBS90503_RS08295 and GBS90503_RS04790 and GBS90503_RS10550 and GBS90503_RS03360 and GBS90503_RS07265 and GBS90503_RS08305 and GBS90503_RS08250 and GBS90503_RS08260 and GBS90503_RS09765 and GBS90503_RS08325 and GBS90503_RS05415 and GBS90503_RS08885 and GBS90503_RS09775 and GBS90503_RS07200 and GBS90503_RS08910 and (GBS90503_RS08515 or WP_000282851.1) and unknown gene and GBS90503_RS07195 and GBS90503_RS08670 and GBS90503_RS08285 and GBS90503_RS07255 and GBS90503_RS05505 and GBS90503_RS09180 and GBS90503_RS08035

4. RNA transcription
   => RNA transcription  (cytosol)
   Genes: GBS90503_RS04415 and GBS90503_RS04950 and GBS90503_RS04945 and GBS90503_RS04930 and GBS90503_RS05350 and unknown genes and GBS90503_RS03525 and (GBS90503_RS05935 or WP_001884146.1) and GBS90503_RS08205 and (GBS90503_RS04125 or WP_000754611.1) and GBS90503_RS06370 and GBS90503_RS06375

Boundary reactions, cytosol, leaves the system: 5-deoxyribose; 5-Methylthio-D-ribose; Hydroquinone; Sodium; Biotin; 5-Deoxyadenosine; teichuronic acid (GlcA + GalNac, 45 repeating unit).

Boundary reactions, cytosol, both ways: 4,5-dihydroxy-2,3-pentanedione; Produced biomass; Peptidoglycan polymer (n-1 subunits); Sulfur.

Boundary reactions, extracellular space, both ways: 1-hydroxy S-ibuprofen; 1-hydroxy S-ibuprofen-glucuronide; 1-OH-midazolam-glucuronide; 1-OH-midazolam; meso-2,6-Diaminoheptanedioate; 2-hydroxy-atorvastatin-acid / ortho-hydroxy-atorvastatin acid; 2-hydroxy-atorvastatin-acyl-glucuronide; 2-hydroxy-atorvastatin-lactone / ortho-hydroxy-atorvastatin lactone; 2-hydroxy-atorvastatin-lactone-glucuronide; 2-hydroxy-S-ibuprofen; 2-hydroxy S-ibuprofen-glucuronide; 2-Hydroxycarbamazepine; 2-Hydroxy Carbamazepine Glucuronide; 2-Hydroxymetronidazole; 2-Hydroxymetronidazole Glucuronide; 3-hydroxy S-ibuprofen; 3-hydroxy S-ibuprofen-glucuronide; 3-methoxy-acetaminophen; 3-Hydroxycarbamazepine; 3-Hydroxy Carbamazepine Glucuronide; 3-Hydroxydesloratadine; 3-Hydroxydesloratadine Glucuronide; 3-Hydroxy N-Desethylamiodarone (3-Hydroxy_MDEA) (M8); 3-Hydroxy N-Desethylamiodarone Glucuronide (3-Hydroxy_MDEA_Glc) (M15); 3-Hydroxymorphinan; 3-Hydroxymorphinan O-Glucuronide; 4-Amino-5-hydroxymethyl-2-methylpyrimidine; 4-Dehydroxytempol; 4-Dehydroxytempol 1-O-Glucuronide; 4-OH-midazolam-glucuronide; 4-Hydroxydiclofenac; 4-Hydroxydiclofenac Glucuronide; 4-Hydroxybenzyl Ketoprofen; 4-Hydroxybenzyl Ketoprofen Glucuronide; 4-Hydroxy Levamisole (M1); 4-Hydroxy Levamisole Glucuronide; 4-Hydroxymethamphetamine; 4-Hydroxymethamphetamine Glucuronide; 4-Hydroxypropanolol; 4-Hydroxypropranolol Glucuronide; 4-Hydroxytriazolam; 4-Hydroxy Triazolam Glucuronide; 4-Hydroxyvoriconazole; 4-Hydroxyvoriconazole Glucuronide; 4-OH-midazolam; 5-Hydroxy-Sulfapyridine; 5-Hydroxy-Sulfapyridine-O-Glucuronide; 5-hydroxy-fluvastatin; 5-hydroxy-fluvastatin-glucuronide; 6-beta-OH-gliclazide; 6-beta-OH-gliclazide-glucuronide; 6-hydroxy-fluvastatin; 6-hydroxy-fluvastatin-glucuronide; 7-beta-OH-gliclazide; 7-beta-OH-gliclazide-glucuronide; 7-hydroxy-Efavirenz; 7-hydroxy-Efavirenz Glucuronide; 8,14-Dihydroxyefavirenz; 8,14-Dihydroxyefavirenz Glucuronide; 8-hydroxy-Efavirenz; 8-hydroxy-Efavirenz Glucuronide; chenodeoxycholate; N-Hydroxylated Phenacetin; N-Hydroxylated Phenacetin Glucuronide; R-6-Hydroxywarfarin; R-6-Hydroxywarfarin Glucuronate; R-7-Hydroxywarfarin; R-7-Hydroxy Warfarin Glucuronate; R-8-Hydroxywarfarin; R-8-Hydroxywarfarin Glucuronate; S-4-Hydroxywarfarin; S-4-Hydroxywarfarin Glucuronate; S-6-Hydroxywarfarin; S-6-Hydroxywarfarin Glucuronate; Acetate; Acetyl 4-Aminobenzoylglycine; Acetyl 4-Aminobenzoylglycine Glucuronide; Acetaldehyde; N-acetyl-D-glucosamine; acetaminophen/ paracetamol; Acetaminophen Glucuronide; Acetaminophen glucuronide; N-acetylneuraminate; (R)-Acetoin; Adenine; Adenosylcobalamin; L-alanyl-L-aspartate; L-alanyl-L-glutamine; L-alanyl-L-glutamate; L-alanylglycine; L-alanyl-L-histidine; L-alanyl-L-leucine; L-alanyl-L-threonine; 4-Hydroxyalprazolam; 4-Hydroxyalprazolam Glucuronide; Alpha-Hydroxyalprazolam; Alpha-Hydroxyalprazolam Glucuronide; Desmethylalfentanil (AM14); Desmethylalfentanil Glucuronide (AM14 Glucuronide); AM1c (cyclosporine); AM1c-glucuronide (cyclosporine); N-(4-Hydroxyphenyl)Propanamide (AM5); N-(4-Hydroxyphenyl)Propanamide Glucuronide (AM5 Glucuronide); Desmethylnoralfentanil (AM6); Desmethylnoralfentanil Glucuronide (AM6 Glucuronide); Amiodarone; Carboxylamiodarone (M12); Carboxylamiodarone Glucuronide (M19); Amiodarone Glucuronide (M16); 4-Aminobenzoylglycine; 4-Aminobenzoylglycine Glucuronide; Oxidation Product Of M3 M6; Amantadine M6 Glucuronide; L-arabinose; Arbutin; L-arginine; Arsenobetaine; L-aspartate; atorvastatin-acid; atorvastatin-acyl-glucuronide / G2; atorvastatin-ether-glucuronide -G1; atorvastatin-lactone; atorvastatin-lactone-ether-glucuronide / G3; (Bis-(P-Hydroxyphenyl)-Pyridyl-2-Methane; Bis-(P-Hydroxy-Phenyl)-Pyridyl-2-Methane Glucuronide; BILR 355; BILR M10; BILR M12; BILR M14; BILR M15; BILR M16; BILR M7; Bosentan; Bosentan Glucuronide; Biotin; benzoate; Benzoic Acid Glucuronide; calcium(2+); S-carboxy ibuprofen; S-carboxy ibuprofen glucuronide; Carbamazepine; Carbamazepine Glucuronide; Cadmium; CD6168; CD6168 Glucuronide; cellobiose; L-cysteinylglycine; Chloramphenicol; Chloramphenicol 3-Glucuronide; Choline.

Boundary reactions, extracellular space, both ways: Cholate; Choline sulfate; Citrate; Chloride; Celecoxib; Carboxycelecoxib; Carboxycelecoxib Glucuronide; Celecoxib Glucuronide; Clopidogrel Carboxylic Acid; Clopidogrel Acyl-Beta-D-Glucuronide; Carbon dioxide; Co2+; L-Carnitine; cerivastatin-M1; cerivastatin-M23; crotonobetaine; Cu2+; cerivastatin-M1-glucuronide; cerivastatin-M23-glucuronide; L-cysteine; Deaminated Amiodarone (M5); Deaminated Amiodarone Glucuronide (M14); Diclofenac; Diclofenac Acyl Glucuronide; deoxycholic acid; Di-N-Desethylamiodarone (DDEA); Di-N-Desethylamiodarone Glucuronide Conjugate (DDEA_Glc); Desmethylastemizole; Desmethylastemozole Glucuronide; glycochenodeoxycholate; Diacetyl; Digoxin; Digoxin 16-Glucuronide; Deleobuvir; Deleobuvir Glucuronide; 5-O-Desmethyl Donepezil; 6-O-Desmethyldonepezil; Donepezil Metabolite M11; Donepezil Metabolite M12; Donepezil Metabolite M13; Donepezil Metabolite M14; Donepezil Metabolite M9; Etravarine Dihydroxylated (M4, M5, M6); Etravarine Dihydroxylated Glucuronide; Dihydroxyvoriconazole; Dihydroxyvoriconazole Glucuronide; 2-deoxy-D-ribose; Dextrorphan; Dextrorphan O-Glucuronide; Efavirenz; Efavirenz Glucuronide; Eltrombopag; Eltrombopag Glucuronide (M2); Eltrombopag M3 (Glucuronide Conjugate); Eltrombopag M4 (Glucuronide Conjugate); Estradiol c; 17beta-estradiol 3-glucosiduronic acid; Estriol c; 16-Glucuronide-estriol; Estrone cytosol; estrone 3-glucosiduronic acid; Ethanol; Ezetimibe; Ezetimibe Glucuronide; Fe2+; Fe3+; Ferrichrome; Folate; Formate; D-Fructose; fluvastatin; fluvstatin-glucuronide; des-isopropyl-dihydro-fluvastatin-tetranor; des-isopropyl-dihydro-fluvastatin-tetranor-glucuronide; D-Galactose; galactitol; D-Glucosamine; gamma-butyrobetaine; glycolaldehyde; glycocholate; glucuronide-conjugate of 3-methoxy-acetaminophen; D-glucose; D-glucuronate; L-glutamine; Galantamine; Galantamine Glucuronide; Glycine; Glycyl-L-asparagine; Glycyl-L-aspartate; glycine betaine; Glycerol; Glycerol 3-phosphate; Gly-Cys; Glycyl-L-glutamine; Glycyl-L-glutamate; Glycylleucine; Glycyl-L-methionine; Glycylphenylalanine; Glycylproline; Glycyl-L-tyrosine; Gemfibrozil; Gemfibrozil 1-O-Beta-Glucuronide; Gemfibrozil M1 (4-Ring Hydroxylated Metabolite); Gemfibrozil M2 (Benzyl Alcohol Metabolite); Gemfibrozil M3 (Benzoic Acid Metabolite); M3 Glucuronide; M2 Glucuronide; M1 Glucuronide; glucuronide-thiomethyl-acetaminophen conjugate; proton; Water; Hydrogen sulfide; L-histidine; Hesperetin; Hesperetin 3,7-Diglucuronide; Hesperetin 3-O-Glucuronide (Aglycone Of Hesperidin); Hesperetin 3-O-Sulfate; Hesperetin 3-O-Glucuronide 7-Sulfate; Hesperetin 7-O-Glucuronide (Aglycone Of Hesperidin); Hesperetin 7-O-Sulfate; Hesperetin 7-O-Glucuronide 3-Sulfate; ibuprofen-S; ibuprofen acyl glucuronide; L-isoleucine; Indomethacin; Indomethacin Glucuronide; Indinavir; Indanyl Glucuronide M1; Isosorbide 5-Mononitrate; Isosorbide 5-Mononitrate 2-Beta-D-Glucuronide; potassium; Ketoprofen (2-(3-Benzoylphenyl)Propionic Acid); Ketoprofen Glucuronide; D-lactate; L-lactate; L-leucine; Losartan-E3174/ losartan-M6; Losartan; Losartan-N1-glucuronide; Losartan-M4 (glucuronide derivative); Losartan-N2-glucuronide / Losartan-M7; L-lysine; Maltose; Maltohexaose; maltotriose; D-Mannose; mannotriose (beta-1,4); Midazolam; Midazolam Glucuronide; Midazolam-Glucuronide.

Boundary reactions, extracellular space, both ways: D-Methionine; L-methionine; L-methionyl-L-alanine; L-methionine-R-sulfoxide; L-Methionine Sulfoxide; magnesium; Misonidazole; Misonidazole Glucuronide; Mn2+; D-Mannitol; Morphine; Morphine 3-Glucuronide; Morphine 6-Glucuronide; Metronidazole; Metronidazole Beta-D-Glucuronide; Sodium; Nicotinate; Ammonium; Nisoldipine (M5); Nisoldipine (M5) Glucuronide; Norverapamil; Norverapamil Glucuronide; O2; O-Desmethylepigalantamine; O-Desmethylepigalantamine Glucuronide; O-Desmethylgalantamine; O-Desmethylgalantamine Glucuronide; Etravarine Monohydroxylated (M1, M2, M3); Etravarine Monohydroxylated Glucuronide (M7); P-Hydroxyphenobarbital; Phenobarbital O-Glucuronide; Ornithine; L-phenylalanine; Protoheme; p-hydroxyphenylpropionic acid; 3-(3-Hydroxyphenyl)Propionate Glucuronide; Phenacetin Glucuronide; hydrogenphosphate; (R)-Pantothenate; L-proline; Probenecid; Probenecid Acyl Beta-D-Glucuronide; Prontosil; Prontosil Glucuronide; Propranolol; Propranolol Glucuronide; Paroxetine Mi; Paroxetine Mii; Paroxetine Mii Glucuronide; Paroxetine Mi Glucuronide; Putrescine; pitavastatin; pitavastatin-glucuronide; pullulan (n=1200 repeat units, alpha-1,4 and alph-1,6 bounds); pravastatin; pravastatin glucuronide; R406; Lactam N-Glucuronide Of R406; R529; Glucuronide R529; Regorafenib; regorafenib-N-ß-glucuronide; Repaglinide; Repaglinide Acyl-Beta-D-Glucuronide; D-ribose; Riboflavin; SKF 104557 (N-Despropyl Ropinirole); SKF 104557 Carbamyl Glucuronide; SKF 96990; SKF 96990 Glucuronide; Hydroxy Ropinirole; SKF 89124 Glucuronide; rosuvastatin; rosuvastatin-glucuronide; Salicin; Sb-611855 (Intermediate Of M3); Sb_Y (Intermediate Of M4); D-glucitol; SCH 488128; SCH 57871; SCH 57871 Glucuronide; L-serine; Nw 1689 (N-Dealkylated Safinamide); Nw 1689 Acyl Glucuronide; Sulfathiazole; Sulfathiazole Glucuronide; simvastatin-acyl-glucuronide; 2-Sulfamoylacetylphenol; 2-Sulfamoylacetylphenol Glucuronide; simvastatin dihydroxy acid form; SN-38; SN38 glucuronide; sulfate; Spermidine; Sulfinpyrazone; Sulfinpyrazone Glucuronide; Sulfinpyrazone Sulfone; Sulfinpyrazone Sulfone Glucuronide; Sitagliptin; Sitagliptin M3 (Ether Glucuronide Conjugate Of A Hydroxylated Derivative); Sitagliptin M4 (N-Carbomyl Glucuronide Conjugate); Succinate; Sucrose; N-(2-Methyl-3-Chlorophenyl)-Anthranilic Acid; Taurine; taurocholate; taurochenodeoxycholate; Taurodeoxycholic acid; Troglitazone; Troglitazone Glucuronide; Thiamin; L-threonine; thiomethyl-sulphoxide-conjugate-acetaminophen; Tolfenamic Acid; Tolfenamic Acid 1A; Tolfenamic Acid 1B; Tolfenamic Acid 1X; Tolfenamic Acid 2; Tolfenamic Acid 2A; Tolfenamic Acid 3; Tolfenamic Acid 4; N-(2-Hydroxymethyl-3-Chlorophenyl)-Anthranilic Acid; N-(2-Hydroxymethyl-3-Chloro-4-Hydroxyphenyl)-Anthranilic Acid; N-(2-Formyl-3-Chlorophenyl) Anthranilic Acid; N-(2-Methyl-3- Chloro-4-Hydroxyphenyl)-Anthranilic Acid; Tolfenamic Acid M4A; N-(2-Methyl-3-Chloro-5-Hydroxyphenyl)-Anthranilic Acid; Tolfenamic Acid M5A; Tolfenamic Acid M5B; N-(2-Carboxy-3-Chlorophenyl)-Anthranilic Acid; N-(2-Methyl-3-Chloro-4-Metoxyphenyl)-Anthranilic Acid; Telmisartan; Telmisartan Glucuronide; thiomethyl-conjugate-acetaminophen; Tolcapone; Tolcapone N-Acetyl Amino Metabolite; Tolcapone N-Acetyl Amino Glucuronide; Tolcapone Amine Derivative; Tolcapone Amine Glucuronide; Tolcapone 3-Beta-D-Glucuronide; Tempol 1-O-Glucuronide And 4-O-Glucoside; Tempol 4-O-Glucoside; Tempol 4-O-Glucuronide; Tempol Hydroxylamine; Trehalose; L-tryptophan; thiomethyl-sulphoxide-acetaminophen-glucuronide; L-tyrosine; uracil; Urea.

Boundary reactions, extracellular space, both ways: L-valine; Xanthine; Zinc.

Genes: GBS90503_RS07390, WP_000246608.1, GBS90503_RS04540, GBS90503_RS09380, WP_001152978.1, GBS90503_RS06405, GBS90503_RS04925, GBS90503_RS10770, GBS90503_RS08565, dnaA, WP_000134064.1, QOR44_RS03030, GBS90503_RS08870, WP_001884145.1, GBS90503_RS05930, GBS90503_RS06890, GBS90503_RS08800, GBS90503_RS07635, GBS90503_RS07735, GBS90503_RS09980, GBS90503_RS08560, GBS90503_RS10105, WP_000221690.1, WP_000351871.1, GBS90503_RS10100, GBS90503_RS08040, WP_000609586.1, GBS90503_RS04545, GBS90503_RS09700, GBS90503_RS07000, GBS90503_RS05125, GBS90503_RS04320, GBS90503_RS09645, GBS90503_RS08200, GBS90503_RS07545, GBS90503_RS08280, GBS90503_RS03620, GBS90503_RS09195, GBS90503_RS05920, GBS90503_RS08245, GBS90503_RS09190, GBS90503_RS08300, GBS90503_RS10655, GBS90503_RS09215, GBS90503_RS08320, GBS90503_RS06385, GBS90503_RS10660, GBS90503_RS07315, GBS90503_RS07850, GBS90503_RS08265, GBS90503_RS08315, GBS90503_RS09770, GBS90503_RS08310, GBS90503_RS08210, GBS90503_RS04140, GBS90503_RS03625, GBS90503_RS08235, GBS90503_RS05720, GBS90503_RS08045, GBS90503_RS08275, GBS90503_RS05100, GBS90503_RS08665, GBS90503_RS09470, GBS90503_RS08290, GBS90503_RS03345, GBS90503_RS08270, GBS90503_RS06505, GBS90503_RS07555, GBS90503_RS08215, GBS90503_RS08240, GBS90503_RS08330, GBS90503_RS08255, GBS90503_RS06750, GBS90503_RS09185, GBS90503_RS04980, GBS90503_RS05580, GBS90503_RS05135, WP_000163892.1, GBS90503_RS06885, GBS90503_RS08955, GBS90503_RS08335, GBS90503_RS09160, GBS90503_RS06195, GBS90503_RS06220, GBS90503_RS08295, GBS90503_RS04790, GBS90503_RS10550, GBS90503_RS03360, GBS90503_RS07265, GBS90503_RS08305, GBS90503_RS08250, GBS90503_RS08260, GBS90503_RS09765, GBS90503_RS08325, GBS90503_RS05415, GBS90503_RS08885, GBS90503_RS09775, GBS90503_RS07200, GBS90503_RS08910, GBS90503_RS08515, WP_000282851.1, GBS90503_RS07195, GBS90503_RS08670, GBS90503_RS08285, GBS90503_RS07255, GBS90503_RS05505, GBS90503_RS09180, GBS90503_RS08035, GBS90503_RS04415, GBS90503_RS04950, GBS90503_RS04945, GBS90503_RS04930, GBS90503_RS05350, GBS90503_RS03525, GBS90503_RS05935, WP_001884146.1, GBS90503_RS08205, GBS90503_RS04125, WP_000754611.1, GBS90503_RS06370, GBS90503_RS06375

Subsystem: Exchange/demand reaction